A KEGG organism pathway
Organism: Pseudonocardia sp. EC080610-09 (Prokaryotes > Bacteria > Actinomycetota > Pseudonocardia)
Genes are placed on KEGG's reference pathway by orthology. The organism may not use every step.

Reaction sequence 1
1) D-Glyceraldehyde 3-phosphate + Pyruvate <=> 1-Deoxy-D-xylulose 5-phosphate. Pyruvate + D-Glyceraldehyde 3-phosphate <=> 1-Deoxy-D-xylulose 5-phosphate + CO2 (R05636, EC 2.2.1.7). Catalysed by 1-deoxy-D-xylulose-5-phosphate synthase: AD006_22745.
2) 1-Deoxy-D-xylulose 5-phosphate => 2-C-Methyl-D-erythritol 4-phosphate. 2-C-Methyl-D-erythritol 4-phosphate + NADP+ <=> 1-Deoxy-D-xylulose 5-phosphate + NADPH + H+ (R05688, EC 1.1.1.267). Catalysed by 1-deoxy-D-xylulose-5-phosphate reductoisomerase: AD006_26055.
3) 2-C-Methyl-D-erythritol 4-phosphate => 4-(Cytidine 5'-diphospho)-2-C-methyl-D-erythritol. 2-C-Methyl-D-erythritol 4-phosphate + CTP <=> 4-(Cytidine 5'-diphospho)-2-C-methyl-D-erythritol + Diphosphate (R05633, EC 2.7.7.60). Catalysed by 2-C-methyl-D-erythritol 4-phosphate cytidylyltransferase: AD006_06005, AD006_07250.
4) 4-(Cytidine 5'-diphospho)-2-C-methyl-D-erythritol => 2-Phospho-4-(cytidine 5'-diphospho)-2-C-methyl-D-erythritol. 4-(Cytidine 5'-diphospho)-2-C-methyl-D-erythritol + ATP <=> 2-Phospho-4-(cytidine 5'-diphospho)-2-C-methyl-D-erythritol + ADP (R05634, EC 2.7.1.148). Catalysed by 4-diphosphocytidyl-2-C-methyl-D-erythritol kinase: AD006_01970.
5) 2-Phospho-4-(cytidine 5'-diphospho)-2-C-methyl-D-erythritol => 2-C-Methyl-D-erythritol 2,4-cyclodiphosphate. 2-Phospho-4-(cytidine 5'-diphospho)-2-C-methyl-D-erythritol <=> 2-C-Methyl-D-erythritol 2,4-cyclodiphosphate + CMP (R05637, EC 4.6.1.12). Catalysed by 2-C-methyl-D-erythritol 2,4-cyclodiphosphate synthase: AD006_07255.
6) 2-C-Methyl-D-erythritol 2,4-cyclodiphosphate => 1-Hydroxy-2-methyl-2-butenyl 4-diphosphate. 2-C-Methyl-D-erythritol 2,4-cyclodiphosphate + 2 Reduced ferredoxin <=> 1-Hydroxy-2-methyl-2-butenyl 4-diphosphate + H2O + 2 Oxidized ferredoxin (R08689, EC 1.17.7.1). Catalysed by (E)-4-hydroxy-3-methylbut-2-enyl-diphosphate synthase: AD006_26040. Alternatively: 1-Hydroxy-2-methyl-2-butenyl 4-diphosphate + H2O + Oxidized flavodoxin <=> 2-C-Methyl-D-erythritol 2,4-cyclodiphosphate + Reduced flavodoxin (R10859, EC 1.17.7.3). Catalysed by (E)-4-hydroxy-3-methylbut-2-enyl-diphosphate synthase: AD006_26040.
7) 1-Hydroxy-2-methyl-2-butenyl 4-diphosphate => Isopentenyl diphosphate. 1-Hydroxy-2-methyl-2-butenyl 4-diphosphate + 2 Reduced ferredoxin + 2 H+ <=> Isopentenyl diphosphate + 2 Oxidized ferredoxin + H2O (R05884, EC 1.17.7.4). Catalysed by 4-hydroxy-3-methylbut-2-en-1-yl diphosphate reductase: AD006_01505.
8) Isopentenyl diphosphate <=> Dimethylallyl diphosphate (R01123, EC 5.3.3.2). Catalysed by isopentenyl-diphosphate Delta-isomerase: AD006_26705.

Reaction sequence 2
1) Dimethylallyl diphosphate + Isopentenyl diphosphate => Geranyl diphosphate. Dimethylallyl diphosphate + Isopentenyl diphosphate <=> Diphosphate + Geranyl diphosphate (R01658, EC 2.5.1.1). Catalysed by geranylgeranyl diphosphate synthase, type I: AD006_20580, AD006_23305.
2) Geranyl diphosphate + Isopentenyl diphosphate => trans,trans-Farnesyl diphosphate. Geranyl diphosphate + Isopentenyl diphosphate <=> Diphosphate + trans,trans-Farnesyl diphosphate (R02003, EC 2.5.1.10). Catalysed by geranylgeranyl diphosphate synthase, type I: AD006_20580, AD006_23305.
3) trans,trans-Farnesyl diphosphate + Isopentenyl diphosphate => Geranylgeranyl diphosphate. trans,trans-Farnesyl diphosphate + Isopentenyl diphosphate <=> Diphosphate + Geranylgeranyl diphosphate (R02061, EC 2.5.1.29). Catalysed by geranylgeranyl diphosphate synthase, type I: AD006_20580, AD006_23305.

Further reactions
  Acetyl-CoA <=> Acetoacetyl-CoA. 2 Acetyl-CoA <=> CoA + Acetoacetyl-CoA (R00238, EC 2.3.1.9). Catalysed by acetyl-CoA C-acetyltransferase: AD006_01645, AD006_11105, AD006_06850, AD006_02570, AD006_07070, AD006_31840, AD006_31865, AD006_04925, AD006_31950, AD006_32025.
  Geranyl diphosphate + Isopentenyl diphosphate => 2-cis,6-trans-Farnesyl diphosphate. Geranyl diphosphate + Isopentenyl diphosphate <=> 2-cis,6-trans-Farnesyl diphosphate + Diphosphate (R08528, EC 2.5.1.68). Catalysed by short-chain Z-isoprenyl diphosphate synthase: AD006_01585.
  1-Hydroxy-2-methyl-2-butenyl 4-diphosphate => Dimethylallyl diphosphate. Dimethylallyl diphosphate + 2 Oxidized ferredoxin + H2O <=> 1-Hydroxy-2-methyl-2-butenyl 4-diphosphate + 2 Reduced ferredoxin + 2 H+ (R08210, EC 1.17.7.4). Catalysed by 4-hydroxy-3-methylbut-2-en-1-yl diphosphate reductase: AD006_01505.
  trans,trans-Farnesyl diphosphate => di-trans,poly-cis-Undecaprenyl diphosphate. trans,trans-Farnesyl diphosphate + 8 Isopentenyl diphosphate <=> di-trans,poly-cis-Undecaprenyl diphosphate + 8 Diphosphate (R06447, EC 2.5.1.31). Catalysed by undecaprenyl diphosphate synthase: AD006_13790.

The pathway described above: Terpenoid backbone biosynthesis - Pseudonocardia sp. EC080610-09
KEGG pathway pseq00900
Class: Metabolism > Metabolism of terpenoids and polyketides

Modules complete in this genome
  C10-C20 isoprenoid biosynthesis, bacteria (M00364)
  C10-C20 isoprenoid biosynthesis, archaea (M00365)
  C5 isoprenoid biosynthesis, non-mevalonate pathway (M00096)
